SRR9220469.asm1 (Gibbons-Lab/2021_microbiome_course_data): Transport
Organism: an organism or community that the file does not name
159 reactions and 129 genes.
The model file names no subsystems; reactions are grouped by the subsystem or pathway that their identifiers have in BiGG, VMH, KEGG or MetaCyc, so a group may be only a fragment of its pathway.

- 2-Phosphoglycolate [extracellular space] + H+ [extracellular space] ⇌ 2-Phosphoglycolate [cytosol] + H+ [cytosol]. 2 Phosphoglycolate transport inout via proton symport, no gene assigned.
- 3 methylbutanoic acid [cytosol] + H+ [cytosol] ⇌ 3 methylbutanoic acid [extracellular space] + H+ [extracellular space]. 3 methylbutanoic acid transport H symport, no gene assigned.
- 4-Hydroxy-benzyl alcohol [extracellular space] ⇌ 4-Hydroxy-benzyl alcohol [cytosol]. MNXR68734, no gene assigned.
- Trans 4 Hydroxy L proline [extracellular space] ⇌ Trans 4 Hydroxy L proline [cytosol]. Trans-4-Hydroxy-L-proline transport (transport mechanism unknown - evidence from biolog data), no gene assigned.
- Acetoacetate [extracellular space] ⇌ Acetoacetate [cytosol]. Acetoacetate transport (transport mechanism unknown - evidence from biolog data), no gene assigned.
- N-Acetyl-D-glucosamine [extracellular space] + Phosphoenolpyruvate [cytosol] → N-Acetyl-D-glucosamine 6-phosphate [cytosol] + Pyruvate [cytosol]. N-Acetyl-D-glucosamine transport via PEP:Pyr PTS, encoded by k141_19_104 or k141_19_307 or (k141_19_104 and k141_19_307).
- D-Galactose [extracellular space] + Phosphoenolpyruvate [cytosol] ⇌ D-Galactose 6-phosphate [cytosol] + Pyruvate [cytosol]. Galactose transport via PTS, encoded by k141_19_104.
- L-Alanine [extracellular space] + ATP [cytosol] + H2O [cytosol] → ADP [cytosol] + L-Alanine [cytosol] + H+ [cytosol] + Phosphate [cytosol]. L-alanine transport via ABC system, encoded by k141_1_126 or k141_1_127 or k141_1_348 or k141_3_2 or k141_3_3 or (k141_19_402 and k141_19_403 and k141_19_404 and k141_19_405).
- Arbutin [extracellular space] + Phosphoenolpyruvate [cytosol] → Arbutin 6-phosphate [cytosol] + Pyruvate [cytosol]. Arbutin transport via PEPPyr PTS, encoded by k141_19_104 or (k141_19_104 and k141_19_307).
- L-Arabinose [extracellular space] + ATP [cytosol] + H2O [cytosol] → ADP [cytosol] + L-Arabinose [cytosol] + H+ [cytosol] + Phosphate [cytosol]. L-arabinose transport via ABC system (EC 3.6.3.17), encoded by k141_3_7 and k141_6_21 and k141_9_103.
- L-Arabinose [extracellular space] + H+ [extracellular space] → L-Arabinose [cytosol] + H+ [cytosol]. L-arabinose transport via proton symport, encoded by k141_15_225 or k141_3_8.
- L-Ascorbate [extracellular space] + Phosphoenolpyruvate [cytosol] → L-ascorbate-6-phosphate [cytosol] + Pyruvate [cytosol]. L-ascorbate transport via PEP:Pyr PTS, encoded by k141_19_100 and k141_19_104.
- L-Aspartate [extracellular space] + ATP [cytosol] + H2O [cytosol] → ADP [cytosol] + L-Aspartate [cytosol] + H+ [cytosol] + Phosphate [cytosol]. L-aspartate transport via ABC system (EC 3.6.3.21), encoded by k141_1_126 or k141_1_127 or k141_1_348 or k141_3_2 or k141_3_3 or (k141_14_15 and k141_1_128) or (k141_1_126 and k141_1_127).
- Beta-Alanine [extracellular space] + H+ [extracellular space] → Beta-Alanine [cytosol] + H+ [cytosol]. Beta Alanine transport in via proton symport, encoded by k141_9_89.
- ATP [cytosol] + Biotin [extracellular space] + H2O [cytosol] → ADP [cytosol] + Biotin [cytosol] + H+ [cytosol] + Phosphate [cytosol]. Biotin ABC transporter, encoded by k141_1_549.
- ATP [cytosol] + Calcium [cytosol] + H2O [cytosol] → ADP [cytosol] + Calcium [extracellular space] + H+ [cytosol] + Phosphate [cytosol]. Calcium efflux  via ABC system (EC 3.6.3.8), encoded by k141_5_3.
- ATP [cytosol] + Cadmium [cytosol] + H2O [cytosol] → ADP [cytosol] + Cadmium [extracellular space] + H+ [cytosol] + Phosphate [cytosol]. Cadmium transport out via ABC system (EC 3.6.3.3, 3.6.3.46), encoded by k141_16_22 or k141_7_67.
- ATP [cytosol] + Cellobiose [extracellular space] + H2O [cytosol] → ADP [cytosol] + Cellobiose [cytosol] + H+ [cytosol] + Phosphate [cytosol]. Cellobiose transport via ATP transporter, encoded by (k141_19_239 and k141_19_240) or (k141_19_238 and k141_19_239 and k141_19_242).
- ATP [cytosol] + Choline [extracellular space] + H2O [cytosol] → ADP [cytosol] + Choline [cytosol] + H+ [cytosol] + Phosphate [cytosol]. Choline transport via ABC system, encoded by k141_15_74 or k141_1_393.
- Coenzyme A [extracellular space] ⇌ Coenzyme A [cytosol]. COAt, no gene assigned.
- ATP [cytosol] + L-Cysteine [extracellular space] + H2O [cytosol] → ADP [cytosol] + L-Cysteine [cytosol] + H+ [cytosol] + Phosphate [cytosol]. L-cysteine transport via ABC system (EC 3.6.3.21), encoded by k141_1_126 or k141_1_127 or k141_1_348 or k141_3_2 or k141_3_3 or (k141_1_126 and k141_3_3).
- D-Alanine [extracellular space] + H+ [extracellular space] → D-Alanine [cytosol] + H+ [cytosol]. D-alanine transport via proton symport, encoded by k141_19_7 or k141_7_96.
- Dextrin [extracellular space] + H+ [extracellular space] → Dextrin [cytosol] + H+ [cytosol]. Dextrin transport in via proton symport, no gene assigned.
- Ala L asp L [extracellular space] + ATP [cytosol] + H2O [cytosol] → ADP [cytosol] + Ala L asp L [cytosol] + H+ [cytosol] + Phosphate [cytosol]. Dipeptide transport via ABC system  ala asp, encoded by k141_15_117 and k141_15_91 and k141_19_239.
- ATP [cytosol] + Gly glu L [extracellular space] + H2O [cytosol] → ADP [cytosol] + Gly glu L [cytosol] + H+ [cytosol] + Phosphate [cytosol]. Dipeptide transport via ABC system  gly glu, encoded by k141_15_117 and k141_15_91 and k141_19_239.
- ATP [cytosol] + H2O [cytosol] + Met L ala L C8H16N2O3S [extracellular space] → ADP [cytosol] + H+ [cytosol] + Met L ala L C8H16N2O3S [cytosol] + Phosphate [cytosol]. Dipeptide transport via ABC system  met ala, encoded by k141_15_117 and k141_15_91 and k141_19_239.
- ATP [cytosol] + Gly asp L [extracellular space] + H2O [cytosol] → ADP [cytosol] + Gly asp L [cytosol] + H+ [cytosol] + Phosphate [cytosol]. Dipeptide transport via ABC system  gly asp, encoded by k141_15_117 and k141_15_91 and k141_19_239.
- ATP [cytosol] + Gly pro L C7H12N2O3 [extracellular space] + H2O [cytosol] → ADP [cytosol] + Gly pro L C7H12N2O3 [cytosol] + H+ [cytosol] + Phosphate [cytosol]. Dipeptide transport via ABC system  gly pro L, encoded by k141_15_117 and k141_15_91 and k141_19_239.
- ATP [cytosol] + Cys Gly [extracellular space] + H2O [cytosol] → ADP [cytosol] + Cys Gly [cytosol] + H+ [cytosol] + Phosphate [cytosol]. Dipeptide transport via ABC system  cgly, encoded by k141_15_117 and k141_15_91 and k141_19_239.
- Ala L glu L [extracellular space] + ATP [cytosol] + H2O [cytosol] → ADP [cytosol] + Ala L glu L [cytosol] + H+ [cytosol] + Phosphate [cytosol]. Dipeptide transport via ABC system  ala glu, encoded by k141_15_117 and k141_15_91 and k141_19_239.
- ATP [cytosol] + Gly asn L [extracellular space] + H2O [cytosol] → ADP [cytosol] + Gly asn L [cytosol] + H+ [cytosol] + Phosphate [cytosol]. Dipeptide transport via ABC system  gly asn, encoded by k141_15_117 and k141_15_91 and k141_19_239.
- 5'-deoxyribose [cytosol] → 5'-deoxyribose [extracellular space]. 5-Deoxy-D-ribose transport by diffusion, no gene assigned.
- H+ [extracellular space] + D-Serine [extracellular space] → H+ [cytosol] + D-Serine [cytosol]. D-serine transport via proton symport, encoded by k141_19_7 or k141_7_96.
- 1-deoxy-D-xylulose [extracellular space] ⇌ 1-deoxy-D-xylulose [periplasm]. 1-deoxy-d-xyluose transport, no gene assigned.
- ATP [cytosol] + Fe2+ [extracellular space] + H2O [cytosol] → ADP [cytosol] + Fe2+ [cytosol] + H+ [cytosol] + Phosphate [cytosol]. Iron (II) transport via ABC system, encoded by k141_1_170 or k141_1_231 or k141_1_495.
- ATP [cytosol] + Iron (Fe3+) [extracellular space] + H2O [cytosol] → ADP [cytosol] + Iron (Fe3+) [cytosol] + H+ [cytosol] + Phosphate [cytosol]. Iron (III) transport via ABC system (EC 3.6.3.30), encoded by k141_15_74 or k141_19_127 or k141_19_152 or k141_1_325 or k141_9_19.
- Iron (Fe3+) [extracellular space] ⇌ Iron (Fe3+) [cytosol]. Ferric iron uptake, plasma membrane, encoded by k141_19_17.
- ATP [cytosol] + 2 Citrate [extracellular space] + Iron (Fe3+) [extracellular space] + H2O [cytosol] → ADP [cytosol] + 2 Citrate [cytosol] + Iron (Fe3+) [cytosol] + H+ [cytosol] + Phosphate [cytosol]. Iron  III  dicitrate transport via ABC system, encoded by k141_1_231.
- D-Fructose [extracellular space] + Phosphoenolpyruvate [cytosol] → D-Fructose 1-phosphate [cytosol] + Pyruvate [cytosol]. D-fructose transport via PEP:Pyr PTS, encoded by k141_19_100 or k141_19_104 or (k141_19_104 and k141_19_98).
- Galactitol [extracellular space] + Phosphoenolpyruvate [cytosol] → Galactitol 1-phosphate [cytosol] + Pyruvate [cytosol]. Galactitol transport via PEP:Pyr PTS, encoded by k141_19_104.
- ATP [cytosol] + D-Galactose [extracellular space] + H2O [cytosol] → ADP [cytosol] + D-Galactose [cytosol] + H+ [cytosol] + Phosphate [cytosol]. D-galactose transport via ABC system (EC 3.6.3.17), encoded by k141_1_138 or (k141_18_28 and k141_18_29).
- D-Galactose [extracellular space] + H+ [extracellular space] → D-Galactose [cytosol] + H+ [cytosol]. D galactose transport in via proton symport, encoded by k141_4_35.
- D-Glucosamine [extracellular space] + Phosphoenolpyruvate [cytosol] → D-Glucosamine 6-phosphate [cytosol] + Pyruvate [cytosol]. D-glucosamine transport via PEP:Pyr PTS, encoded by k141_19_104 or k141_19_307.
- D Gluconate [extracellular space] + H+ [extracellular space] → D Gluconate [cytosol] + H+ [cytosol]. D gluconate transport via proton symport, encoded by k141_19_136.
- D-Gluconate [extracellular space] + H+ [extracellular space] → D-Gluconate [cytosol] + H+ [cytosol]. D-gluconate transport via proton symport, reversible, encoded by k141_19_136.
- ATP [cytosol] + D-Glucose [extracellular space] + H2O [cytosol] → ADP [cytosol] + D-Glucose [cytosol] + H+ [cytosol] + Phosphate [cytosol]. D-glucose transport via ABC system (EC 3.6.3.17), encoded by (k141_18_28 and k141_18_29) or (k141_3_7 and k141_6_21) or (k141_14_23 and k141_17_15 and k141_19_47) or (k141_14_23 and k141_1_4 and k141_3_7 and k141_4_20).
- D-Glucose [extracellular space] + Phosphoenolpyruvate [cytosol] → D-Glucose 6-phosphate [cytosol] + Pyruvate [cytosol]. D-glucose transport via PEP:Pyr PTS, encoded by k141_19_104 or k141_19_307 or (k141_19_104 and k141_19_307).
- ATP [cytosol] + L-Glutamine [extracellular space] + H2O [cytosol] → ADP [cytosol] + L-Glutamine [cytosol] + H+ [cytosol] + Phosphate [cytosol]. L-glutamine transport via ABC system (EC 3.6.3.21), encoded by k141_1_126 or k141_1_127 or k141_1_348 or k141_1_46 or k141_3_2 or k141_3_3 or (k141_1_126 and k141_1_127) or (k141_1_129 and k141_1_46) or (k141_19_427 and k141_1_32 and k141_3_5) or (k141_14_15 and k141_1_128 and k141_1_129 and k141_1_32) or (k141_1_127 and k141_1_31 and k141_1_32 and k141_1_34).
- ATP [cytosol] + Beta-1,3/1,4-glucan (Barley, n=6, Glc beta1->3,4 Glc) [extracellular space] + H2O [cytosol] → ADP [cytosol] + Beta-1,3/1,4-glucan (Barley, n=6, Glc beta1->3,4 Glc) [cytosol] + H+ [cytosol] + Phosphate [cytosol]. Glucan transport via ATP transporter, encoded by k141_19_238 and k141_19_239 and k141_1_260.
- ATP [cytosol] + Beta-1,3/1,4-glucan (Barley, n=4, Glc beta1->3,4 Glc) [extracellular space] + H2O [cytosol] → ADP [cytosol] + Beta-1,3/1,4-glucan (Barley, n=4, Glc beta1->3,4 Glc) [cytosol] + H+ [cytosol] + Phosphate [cytosol]. Glucan transport via ATP transporter, encoded by k141_19_238 and k141_19_239 and k141_1_260.
- ATP [cytosol] + L-Glutamate [extracellular space] + H2O [cytosol] → ADP [cytosol] + L-Glutamate [cytosol] + H+ [cytosol] + Phosphate [cytosol]. L-glutamate transport via ABC system (EC 3.6.3.21), encoded by k141_1_126 or k141_1_127 or k141_1_348 or k141_3_2 or k141_3_3 or (k141_14_15 and k141_1_128) or (k141_1_126 and k141_1_127).
- ATP [cytosol] + Glycine betaine [extracellular space] + H2O [cytosol] → ADP [cytosol] + Glycine betaine [cytosol] + H+ [cytosol] + Phosphate [cytosol]. Glycine betaine transport via ABC system, encoded by k141_15_74 or k141_1_393 or k141_1_543 or (k141_15_23 and k141_15_24) or (k141_15_24 and k141_1_543).
- ATP [cytosol] + Glycerol 3-phosphate [extracellular space] + H2O [cytosol] → ADP [cytosol] + Glycerol 3-phosphate [cytosol] + H+ [cytosol] + Phosphate [cytosol]. Sn-Glycerol 3-phosphate transport via ABC system (EC 3.6.3.20), encoded by (k141_14_23 and k141_19_390 and k141_19_48) or (k141_18_36 and k141_19_45 and k141_19_48).
- ATP [cytosol] + Glycine [periplasm] + H2O [cytosol] → ADP [cytosol] + Glycine [cytosol] + H+ [cytosol] + Phosphate [cytosol]. Glycine transport via ABC system, encoded by (k141_19_426 and k141_1_128 and k141_1_32) or (k141_19_402 and k141_19_403 and k141_19_404 and k141_19_405).
- ATP [cytosol] + Reduced glutathione [extracellular space] + H2O [cytosol] → ADP [cytosol] + Reduced glutathione [cytosol] + H+ [cytosol] + Phosphate [cytosol]. Glutathione transport, encoded by k141_15_117 or (k141_15_117 and k141_15_89) or (k141_1_126 and k141_1_127) or (k141_1_126 and k141_3_3) or (k141_15_117 and k141_15_88 and k141_15_89).
- Hydrogen sulfide [cytosol] ⇌ Hydrogen sulfide [extracellular space]. H2s transport (diffusion), spontaneous (no gene).
- ATP [cytosol] + H2O [cytosol] + L-Histidine [extracellular space] → ADP [cytosol] + H+ [cytosol] + L-Histidine [cytosol] + Phosphate [cytosol]. L-histidine transport via ABC system (EC 3.6.3.21), encoded by k141_19_427 or k141_1_126 or k141_1_127 or k141_1_131 or k141_1_348 or k141_3_2 or k141_3_3.
- H+ [extracellular space] + L-Histidine [extracellular space] → H+ [cytosol] + L-Histidine [cytosol]. L histidine reversible transport via proton symport, encoded by k141_9_89.
- 4-Amino-5-hydroxymethyl-2-methylpyrimidine [extracellular space] + ATP [cytosol] + H2O [cytosol] → 4-Amino-5-hydroxymethyl-2-methylpyrimidine [cytosol] + ADP [cytosol] + H+ [cytosol] + Phosphate [cytosol]. Hydroxymethl pyrimidine phosphate ABC transport, encoded by k141_1_536 and k141_1_537.
- H+ [extracellular space] + Hydroquinone [extracellular space] ⇌ H+ [cytosol] + Hydroquinone [cytosol]. Hydroquinone transport inout via proton symport, no gene assigned.
- ATP [cytosol] + H2O [cytosol] + L-Isoleucine [extracellular space] → ADP [cytosol] + H+ [cytosol] + L-Isoleucine [cytosol] + Phosphate [cytosol]. L-isoleucine transport via ABC system, encoded by k141_1_126 or k141_1_127 or k141_1_348 or k141_3_2 or k141_3_3 or (k141_19_402 and k141_19_403 and k141_19_404 and k141_19_405).
- H+ [extracellular space] + L-Isoleucine [extracellular space] → H+ [cytosol] + L-Isoleucine [cytosol]. L isoleucine reversible transport via proton symport, encoded by k141_1_195 or (k141_1_195 and k141_1_196).
- Myo-Inositol [extracellular space] ⇌ Myo-Inositol [cytosol]. Myo-Inositol transport (transport mechanism unknown - evidence from biolog data), no gene assigned.
- ATP [cytosol] + H2O [cytosol] + Myo-Inositol [extracellular space] → ADP [cytosol] + H+ [cytosol] + Myo-Inositol [cytosol] + Phosphate [cytosol]. Inositol transport in via ABC transport, encoded by k141_14_23 and k141_18_29 and k141_4_19.
- H+ [extracellular space] + Myo-Inositol [extracellular space] → H+ [cytosol] + Myo-Inositol [cytosol]. Inositol transport in via proton symport, encoded by k141_15_98.
- ATP [cytosol] + H2O [cytosol] + Lactose [extracellular space] → ADP [cytosol] + H+ [cytosol] + Lactose [cytosol] + Phosphate [cytosol]. Lactose transport via ABC system (import), encoded by (k141_19_238 and k141_19_242) or (k141_3_7 and k141_6_21) or (k141_6_21 and k141_6_22).
- L-Cysteate [extracellular space] + ATP [cytosol] + H2O [cytosol] → L-Cysteate [cytosol] + ADP [cytosol] + H+ [cytosol] + Phosphate [cytosol]. Cysteate transport via ABC system, encoded by k141_19_363.
- ATP [cytosol] + H2O [cytosol] + L-Leucine [extracellular space] → ADP [cytosol] + H+ [cytosol] + L-Leucine [cytosol] + Phosphate [cytosol]. L-leucine transport via ABC system, encoded by k141_1_126 or k141_1_127 or k141_1_348 or k141_3_2 or k141_3_3 or (k141_19_402 and k141_19_403 and k141_19_404 and k141_19_405).
- H+ [extracellular space] + L-Leucine [extracellular space] → H+ [cytosol] + L-Leucine [cytosol]. L leucine reversible transport via proton symport, encoded by k141_1_195 or k141_1_22 or (k141_1_195 and k141_1_196).
- H+ [extracellular space] + Lipoate [extracellular space] → H+ [cytosol] + Lipoate [cytosol]. Lipoate transport via proton symport, encoded by k141_6_50.
- ATP [cytosol] + H2O [cytosol] + Laminaribiose [extracellular space] → ADP [cytosol] + H+ [cytosol] + Laminaribiose [cytosol] + Phosphate [cytosol]. Laminoribiose transport via ABC-transporter, encoded by (k141_18_28 and k141_18_29) or (k141_19_238 and k141_19_239 and k141_19_242).
- ATP [cytosol] + H2O [cytosol] + Maltoheptaose [extracellular space] → ADP [cytosol] + H+ [cytosol] + Maltoheptaose [cytosol] + Phosphate [cytosol]. MALTHPabc, encoded by k141_14_23 and k141_17_15 and k141_19_47.
- ATP [cytosol] + H2O [cytosol] + Maltohexaose [extracellular space] → ADP [cytosol] + H+ [cytosol] + Maltohexaose [cytosol] + Phosphate [cytosol]. Maltohexaose transport via ABC system, encoded by k141_14_23 and k141_18_28 and k141_18_29.
- ATP [cytosol] + H2O [cytosol] + Maltotriose [extracellular space] → ADP [cytosol] + H+ [cytosol] + Maltotriose [cytosol] + Phosphate [cytosol]. Maltotriose transport via ABC system (EC 3.6.3), encoded by k141_18_28 or (k141_18_28 and k141_18_29) or (k141_14_23 and k141_18_28 and k141_18_29).
- ATP [cytosol] + H2O [cytosol] + Maltose [extracellular space] → ADP [cytosol] + H+ [cytosol] + Maltose [cytosol] + Phosphate [cytosol]. Maltose transport via ABC system (EC 3.6.3.19), encoded by k141_14_23 or k141_18_28 or (k141_10_7 and k141_7_87) or (k141_18_28 and k141_18_29) or (k141_3_7 and k141_6_21) or (k141_14_23 and k141_17_15 and k141_19_47) or (k141_14_23 and k141_1_4 and k141_3_7 and k141_4_20).
- Maltose [extracellular space] + Phosphoenolpyruvate [cytosol] → Maltose 6'-phosphate [cytosol] + Pyruvate [cytosol]. Maltose transport via PEP:Pyr PTS, encoded by k141_19_104 or k141_19_307 or (k141_19_104 and k141_19_307).
- D-Malate [extracellular space] ⇌ D-Malate [cytosol]. D-Malate transport (transport mechanism unknown - evidence from biolog data), no gene assigned.
- ATP [cytosol] + H2O [cytosol] + Mannobiose (beta-1,4) [extracellular space] → ADP [cytosol] + H+ [cytosol] + Mannobiose (beta-1,4) [cytosol] + Phosphate [cytosol]. Mannobiose transport via ABC transporter, encoded by (k141_19_239 and k141_19_240) or (k141_15_91 and k141_19_239 and k141_19_240).
- ATP [cytosol] + H2O [cytosol] + Mannotriose (beta-1,4) [extracellular space] → ADP [cytosol] + H+ [cytosol] + Mannotriose (beta-1,4) [cytosol] + Phosphate [cytosol]. Mannotriose transport via ABC transporter, encoded by k141_19_239 and k141_19_240.
- D-Mannose [extracellular space] + Phosphoenolpyruvate [cytosol] → D-Mannose 6-phosphate [cytosol] + Pyruvate [cytosol]. D-mannose transport via PEP:Pyr PTS, encoded by k141_19_104 or (k141_19_104 and k141_19_307).
- ATP [cytosol] + H2O [cytosol] + Melibiose [extracellular space] → ADP [cytosol] + H+ [cytosol] + Melibiose [cytosol] + Phosphate [cytosol]. Melibiose transport via ABC system (import), encoded by k141_18_28 and k141_18_29.
- ATP [cytosol] + H2O [cytosol] + D-Methionine [extracellular space] → ADP [cytosol] + H+ [cytosol] + D-Methionine [cytosol] + Phosphate [cytosol]. D-methionine transport via ABC system, encoded by (k141_15_22 and k141_15_24 and k141_1_37) or (k141_15_22 and k141_1_37 and k141_1_38) or (k141_15_24 and k141_1_36 and k141_1_37) or (k141_19_426 and k141_3_2 and k141_3_3 and k141_3_5).
- ATP [cytosol] + H2O [cytosol] + L-Methionine Sulfoxide [extracellular space] → ADP [cytosol] + H+ [cytosol] + L-Methionine Sulfoxide [cytosol] + Phosphate [cytosol]. L-Methionine S-oxide transport via ABC system, encoded by k141_15_22 and k141_1_38.
- ATP [cytosol] + H2O [cytosol] + L-methionine-R-sulfoxide [extracellular space] → ADP [cytosol] + H+ [cytosol] + L-methionine-R-sulfoxide [cytosol] + Phosphate [cytosol]. L-Methionine R-oxide transport via ABC system, encoded by k141_15_22 and k141_1_38.
- ATP [cytosol] + H2O [cytosol] + L methionine R oxide [extracellular space] → ADP [cytosol] + H+ [cytosol] + L methionine R oxide [cytosol] + Phosphate [cytosol]. L methionine R oxide transport via ABC system, encoded by (k141_15_22 and k141_15_24 and k141_1_37) or (k141_19_426 and k141_3_2 and k141_3_3 and k141_3_5).
- ATP [cytosol] + H2O [cytosol] + L Methionine S oxide [extracellular space] → ADP [cytosol] + H+ [cytosol] + L Methionine S oxide [cytosol] + Phosphate [cytosol]. L methionine S oxide transport via ABC system, encoded by (k141_15_22 and k141_15_24 and k141_1_37) or (k141_19_426 and k141_3_2 and k141_3_3 and k141_3_5).
- ATP [cytosol] + H2O [cytosol] + L-Methionine [extracellular space] → ADP [cytosol] + H+ [cytosol] + L-Methionine [cytosol] + Phosphate [cytosol]. L-methionine transport via ABC system, encoded by k141_1_126 or k141_1_127 or k141_1_348 or k141_3_2 or k141_3_3 or (k141_15_22 and k141_15_24) or (k141_15_24 and k141_1_36) or (k141_15_22 and k141_15_24 and k141_1_37) or (k141_15_22 and k141_1_37 and k141_1_38) or (k141_15_24 and k141_1_36 and k141_1_37) or (k141_19_426 and k141_3_2 and k141_3_3 and k141_3_5).
- D-Mannitol 1-phosphate [extracellular space] ⇌ D-Mannitol 1-phosphate [cytosol]. D-Mannitol 1-phosphate transport (transport mechanism unknown - evidence from biolog data), no gene assigned.
- D-Mannitol [extracellular space] + Phosphoenolpyruvate [cytosol] → D-Mannitol 1-phosphate [cytosol] + Pyruvate [cytosol]. Mannitol transport via PEP:Pyr PTS, encoded by k141_19_104.
- ATP [cytosol] + H2O [cytosol] + Methanesulfonate [extracellular space] → ADP [cytosol] + H+ [cytosol] + Methanesulfonate [cytosol] + Phosphate [cytosol]. Methanesulfonate transport via ABC system, encoded by k141_19_363.
- 2 H+ [extracellular space] + Sodium [cytosol] → 2 H+ [cytosol] + Sodium [extracellular space]. Sodium proton antiporter (H:NA is 2), encoded by k141_7_98 or (k141_1_173 and k141_7_98).
- H+ [extracellular space] + L-Phenylalanine [extracellular space] → H+ [cytosol] + L-Phenylalanine [cytosol]. L phenylalanine reversible transport via proton symport, encoded by k141_19_7 or (k141_19_234 and k141_7_96).
- ATP [cytosol] + H2O [cytosol] + Phosphate [extracellular space] → ADP [cytosol] + H+ [cytosol] + 2 Phosphate [cytosol]. Phosphate transport via ABC system (EC 3.6.3.27), encoded by k141_19_216 or k141_19_217 or k141_19_218 or (k141_19_216 and k141_19_218) or (k141_19_217 and k141_19_218) or (k141_19_215 and k141_19_217 and k141_19_218) or (k141_19_216 and k141_19_217 and k141_19_218) or (k141_19_215 and k141_19_216 and k141_19_217 and k141_19_218).
- Propanoyl phosphate [extracellular space] ⇌ Propanoyl phosphate [cytosol]. Propanoyl phosphate transport (transport mechanism unknown - evidence from biolog data), no gene assigned.
- ATP [cytosol] + H2O [cytosol] + Diphosphate [extracellular space] → ADP [cytosol] + H+ [cytosol] + Phosphate [cytosol] + Diphosphate [cytosol]. Diphosphate transport in via ABC system, encoded by k141_19_218.
- ATP [cytosol] + H2O [cytosol] + Proline-histidine-glutamine tripeptide [extracellular space] → ADP [cytosol] + H+ [cytosol] + Phosphate [cytosol] + Proline-histidine-glutamine tripeptide [cytosol]. Tripeptide Opp3 transport, encoded by k141_15_87 and k141_15_88 and k141_19_239 and k141_1_15.
- ATP [cytosol] + H2O [cytosol] + L-Proline [extracellular space] → ADP [cytosol] + H+ [cytosol] + Phosphate [cytosol] + L-Proline [cytosol]. L-proline transport via ABC system, encoded by k141_15_189 or k141_1_126 or k141_1_127 or k141_1_348 or k141_3_2 or k141_3_3 or (k141_15_23 and k141_15_24) or (k141_15_24 and k141_1_543).
- ATP [cytosol] + H2O [cytosol] + Putrescine [extracellular space] → ADP [cytosol] + H+ [cytosol] + Phosphate [cytosol] + Putrescine [cytosol]. Putrescine transport via ABC system (EC 3.6.3.31), encoded by k141_19_127 or k141_19_420 or (k141_14_8 and k141_19_391) or (k141_19_420 and k141_19_48) or (k141_3_8 and k141_9_19).
- Agmatine [periplasm] + Putrescine [cytosol] ⇌ Agmatine [cytosol] + Putrescine [periplasm]. Agmatine/putrescine antiporter (periplasm), encoded by k141_7_96.
- H+ [extracellular space] + Riboflavin C17H20N4O6 [extracellular space] → H+ [cytosol] + Riboflavin C17H20N4O6 [cytosol]. Riboflavin transport in via proton symport, encoded by k141_1_549.
- L-Rhamnose [extracellular space] ⇌ L-Rhamnose [cytosol]. L-Rhamnose transport (transport mechanism unknown - evidence from biolog data), no gene assigned.
- ATP [cytosol] + H2O [cytosol] + L-Rhamnose [extracellular space] → ADP [cytosol] + H+ [cytosol] + Phosphate [cytosol] + L-Rhamnose [cytosol]. L-rhamnose transport (ATP-dependent), encoded by k141_15_117 and k141_15_209 and k141_15_87 and k141_15_88.
- ATP [cytosol] + H2O [cytosol] + Serine-glutamine-glycine tripeptide [extracellular space] → ADP [cytosol] + H+ [cytosol] + Phosphate [cytosol] + Serine-glutamine-glycine tripeptide [cytosol]. Tripeptide transport, encoded by k141_15_87 and k141_15_88 and k141_19_239 and k141_1_15.
- ATP [cytosol] + H2O [cytosol] + L-Serine [periplasm] → ADP [cytosol] + H+ [cytosol] + Phosphate [cytosol] + L-Serine [cytosol]. L-serine transport via ABC system (periplasm), encoded by k141_19_402 and k141_19_403 and k141_19_404 and k141_19_405.
- H+ [extracellular space] + L-Serine [extracellular space] → H+ [cytosol] + L-Serine [cytosol]. L serine reversible transport via proton symport, encoded by k141_19_7 or k141_7_96.
- H+ [extracellular space] + Shikimate [extracellular space] → H+ [cytosol] + Shikimate [cytosol]. SKMt2, encoded by k141_7_89.
- ATP [cytosol] + H2O [cytosol] + Iron bound extracellular staphyloferrin B [extracellular space] → ADP [cytosol] + Fe2+ [cytosol] + H+ [cytosol] + Phosphate [cytosol] + Staphyloferrin B [cytosol]. Siderophore Mediated Iron Acquisition: Staphyloferrin A transport via ABC, encoded by k141_1_231.
- Staphyloferrin B [cytosol] → Staphyloferrin B [extracellular space]. STFRNBt, no gene assigned.
- ATP [cytosol] + H2O [cytosol] + Iron bound extracellular staphyloferrin A [extracellular space] → ADP [cytosol] + Fe2+ [cytosol] + H+ [cytosol] + Phosphate [cytosol] + Staphyloferrin A [cytosol]. Siderophore Mediated Iron Acquisition: Staphyloferrin B transport via ABC, encoded by k141_1_231.
- ATP [cytosol] + H2O [cytosol] + Staphyloferrin A [cytosol] → ADP [cytosol] + H+ [cytosol] + Phosphate [cytosol] + Staphyloferrin A [extracellular space]. Siderophore Mediated Iron Acquisition: Staphyloferrin A export, encoded by k141_1_231.
- ATP [cytosol] + H2O [cytosol] + Spermidine [extracellular space] → ADP [cytosol] + H+ [cytosol] + Phosphate [cytosol] + Spermidine [cytosol]. Spermidine transport via ABC system (EC 3.6.3.31), encoded by k141_19_127 or k141_19_420 or k141_19_48 or (k141_14_8 and k141_19_391) or (k141_3_8 and k141_9_19).
- ATP [cytosol] + H2O [cytosol] + Sucrose [periplasm] → ADP [cytosol] + H+ [cytosol] + Phosphate [cytosol] + Sucrose [cytosol]. Sucrose ABC transporter (periplasm), encoded by k141_14_23 and k141_19_48 and k141_6_21.
- Phosphoenolpyruvate [cytosol] + Sucrose [extracellular space] → Pyruvate [cytosol] + Sucrose 6-phosphate [cytosol]. Sucrose transport via PEP:Pyr PTS, encoded by k141_19_104 or k141_19_307 or (k141_19_104 and k141_19_307).
- ATP [cytosol] + H2O [cytosol] + Sulfate [extracellular space] → ADP [cytosol] + H+ [cytosol] + Phosphate [cytosol] + Sulfate [cytosol]. Sulfate transport via ABC system (EC 3.6.3.25), encoded by k141_15_255 or k141_19_127.
- Sulfur [extracellular space] ⇌ Sulfur [cytosol]. Sulfur diffusion, spontaneous (no gene).
- Succinate [cytosol] + L-tartrate [extracellular space] ⇌ Succinate [extracellular space] + L-tartrate [cytosol]. Tartrate/succinate antiporter, no gene assigned.
- ATP [cytosol] + H2O [cytosol] + Taurine [extracellular space] → ADP [cytosol] + H+ [cytosol] + Phosphate [cytosol] + Taurine [cytosol]. Taurine transport via ABC system (EC 3.6.3.36), encoded by k141_19_363 or k141_1_393 or k141_1_536.
- ATP [cytosol] + H2O [cytosol] + Thiamin [extracellular space] → ADP [cytosol] + H+ [cytosol] + Phosphate [cytosol] + Thiamin [cytosol]. Thiamine transport via ABC system, encoded by k141_1_536 and k141_1_537.
- H+ [extracellular space] + L-Threonine [extracellular space] → H+ [cytosol] + L-Threonine [cytosol]. L threonine reversible transport via proton symport, encoded by k141_19_7.
- ATP [cytosol] + H2O [cytosol] + Trehalose [extracellular space] → ADP [cytosol] + H+ [cytosol] + Phosphate [cytosol] + Trehalose [cytosol]. Trehalose  transport via ABC system, encoded by k141_18_28 or (k141_14_23 and k141_17_15 and k141_19_47).
- Phosphoenolpyruvate [cytosol] + Trehalose [extracellular space] → Pyruvate [cytosol] + Alpha,alpha'-Trehalose 6-phosphate [cytosol]. Trehalose transport via PEP:Pyr PTS (EC 2.7.1.69), encoded by k141_19_104 or (k141_19_104 and k141_19_307).
- H+ [extracellular space] + L-Tryptophan [extracellular space] → H+ [cytosol] + L-Tryptophan [cytosol]. L tryptophan reversible transport via proton symport, encoded by k141_19_7 or k141_7_96.
- ATP [cytosol] + H2O [cytosol] + Thiosulfate [extracellular space] → ADP [cytosol] + H+ [cytosol] + Phosphate [cytosol] + Thiosulfate [cytosol]. Thiosulfate transport via ABC system (EC 3.6.3.25), encoded by k141_15_255.
- Trithionate [extracellular space] → Trithionate [periplasm]. Trithionate transport, no gene assigned.
- H+ [extracellular space] + L-Tyrosine [extracellular space] → H+ [cytosol] + L-Tyrosine [cytosol]. L tyrosine reversible transport via proton symport, encoded by k141_19_7 or k141_7_96.
- H+ [extracellular space] + Urate [extracellular space] → H+ [cytosol] + Urate [cytosol]. Urate permease, encoded by k141_1_255 or k141_1_320.
- H+ [extracellular space] + Uracil [extracellular space] → H+ [cytosol] + Uracil [cytosol]. Uracil transport in via proton symport, encoded by k141_1_180 or k141_1_320.
- ATP [cytosol] + H2O [cytosol] + L-Valine [extracellular space] → ADP [cytosol] + H+ [cytosol] + Phosphate [cytosol] + L-Valine [cytosol]. L-valine transport via ABC system, encoded by k141_1_126 or k141_1_127 or k141_1_348 or k141_3_2 or k141_3_3 or (k141_19_402 and k141_19_403 and k141_19_404 and k141_19_405).
- H+ [extracellular space] + L-Valine [extracellular space] → H+ [cytosol] + L-Valine [cytosol]. L valine reversible transport via proton symport, encoded by k141_1_195 or k141_1_22 or (k141_1_195 and k141_1_196).
- H+ [extracellular space] + Xanthine [extracellular space] → H+ [cytosol] + Xanthine [cytosol]. Xanthine transport in via proton symport, encoded by k141_1_255.
- ATP [cytosol] + H2O [cytosol] + Xylotriose [extracellular space] → ADP [cytosol] + H+ [cytosol] + Phosphate [cytosol] + Xylotriose [cytosol]. Xylotriose ABC transport, encoded by k141_19_238 and k141_19_239 and k141_19_241 and k141_19_242.
- ATP [cytosol] + H2O [cytosol] + Xylan (4 backbone units, 1 glcur side chain) [extracellular space] → ADP [cytosol] + H+ [cytosol] + Phosphate [cytosol] + Xylan (4 backbone units, 1 glcur side chain) [cytosol]. Oligo-xylan ABC transport, encoded by (k141_15_117 and k141_15_87 and k141_15_88 and k141_1_11) or (k141_19_238 and k141_19_239 and k141_19_241 and k141_19_242).
- ATP [cytosol] + H2O [cytosol] + Xylobiose [extracellular space] → ADP [cytosol] + H+ [cytosol] + Phosphate [cytosol] + Xylobiose [cytosol]. Xylobiose ABC transport, encoded by k141_19_238 and k141_19_239 and k141_19_241 and k141_19_242.
- ATP [cytosol] + H2O [cytosol] + D-Xylose [extracellular space] → ADP [cytosol] + H+ [cytosol] + Phosphate [cytosol] + D-Xylose [cytosol]. D-xylose transport via ABC system, encoded by k141_1_139 or (k141_15_117 and k141_15_87 and k141_15_88 and k141_1_11) or (k141_19_238 and k141_19_239 and k141_19_241 and k141_19_242).
- H+ [extracellular space] + D-Xylose [extracellular space] → H+ [cytosol] + D-Xylose [cytosol]. D-xylose transport in via proton symport, encoded by k141_3_8.
- Folate [extracellular space] → Folate [cytosol]. Facilitated diffusion, encoded by k141_1_549.
- R Acetoin [extracellular space] + ATP [cytosol] + H2O [cytosol] → R Acetoin [cytosol] + ADP [cytosol] + H+ [cytosol] + Phosphate [cytosol]. Acetoin transport via ABC system, encoded by k141_1_160 or (k141_1_46 and k141_1_48 and k141_1_495).
- R Acetoin [cytosol] + ATP [cytosol] + H2O [cytosol] → R Acetoin [extracellular space] + ADP [cytosol] + H+ [cytosol] + Phosphate [cytosol]. Acetoin efflux  via ABC system, encoded by k141_1_46 and k141_1_48 and k141_1_495.
- Cadmium [cytosol] + H+ [extracellular space] + Potassium [extracellular space] → Cadmium [extracellular space] + H+ [cytosol] + Potassium [cytosol]. Cadminum transport out via antiport, encoded by k141_15_142.
- Potassium [extracellular space] ⇌ Potassium [cytosol]. Potassium transport via uniport (facilitated diffusion), encoded by k141_1_501.
- Potassium [cytosol] + Ammonium [extracellular space] → Potassium [extracellular space] + Ammonium [cytosol]. Ammonium transport out via K+ antiport, encoded by k141_19_36.
- H+ [extracellular space] + Potassium [extracellular space] + Zinc [cytosol] → H+ [cytosol] + Potassium [cytosol] + Zinc [extracellular space]. Zinc transport out via antiport, encoded by k141_15_142.
- ATP [cytosol] + H2O [cytosol] + Zinc [extracellular space] → ADP [cytosol] + H+ [cytosol] + Phosphate [cytosol] + Zinc [cytosol]. Zinc transport via ABC system (EC 3.6.3.5), encoded by k141_1_231 or k141_1_325 or k141_7_67 or k141_9_19 or (k141_1_230 and k141_1_231) or (k141_1_11 and k141_1_12 and k141_1_14).
- Co2+ [cytosol] ⇌ Co2+ [extracellular space]. Cobalt (Co+2) transport via diffusion (extracellular to cytoplasm), encoded by k141_1_367.
- ATP [cytosol] + Co2+ [extracellular space] + H2O [cytosol] → ADP [cytosol] + Co2+ [cytosol] + H+ [cytosol] + Phosphate [cytosol]. Cobalt transport via ABC system, encoded by k141_1_157 or k141_1_549 or (k141_1_157 and k141_1_549) or (k141_1_11 and k141_1_12 and k141_1_14).
- ATP [cytosol] + Copper [extracellular space] + H2O [cytosol] → ADP [cytosol] + Copper [cytosol] + H+ [cytosol] + Phosphate [cytosol]. Copper transport via ABC system (EC 3.6.3.4), encoded by k141_16_22.
- ATP [cytosol] + Copper [cytosol] + H2O [cytosol] → ADP [cytosol] + Copper [extracellular space] + H+ [cytosol] + Phosphate [cytosol]. Copper export via ATPase (EC 3.6.3.4), encoded by k141_16_22.
- ATP [cytosol] + H2O [cytosol] + Magnesium [extracellular space] → ADP [cytosol] + H+ [cytosol] + Magnesium [cytosol] + Phosphate [cytosol]. Magnesium transport via ABC system (EC 3.6.3.2), encoded by k141_15_81 or k141_1_367.
- Magnesium [cytosol] ⇌ Magnesium [extracellular space]. Magnesium transport in/out via permease (no H+), encoded by k141_1_367.
- ATP [cytosol] + H2O [cytosol] + Manganese [extracellular space] → ADP [cytosol] + H+ [cytosol] + Manganese [cytosol] + Phosphate [cytosol]. Manganese transport via ABC system (EC 3.6.3.35), encoded by k141_1_230 or k141_1_401 or k141_9_19 or (k141_1_231 and k141_1_232).
- ATP [cytosol] + H2O [cytosol] + Manganese [cytosol] → ADP [cytosol] + H+ [cytosol] + Manganese [extracellular space] + Phosphate [cytosol]. T0034b (EC 3.6.3.35), encoded by k141_1_230.
- H+ [extracellular space] + Manganese [extracellular space] → H+ [cytosol] + Manganese [cytosol]. Manganese transport in via proton symport, encoded by k141_17_4.
- 2 H+ [extracellular space] + Manganese [cytosol] → 2 H+ [cytosol] + Manganese [extracellular space]. Mn2t, encoded by k141_17_4.
- ATP [cytosol] + H2O [cytosol] + Molybdate [extracellular space] → ADP [cytosol] + H+ [cytosol] + Molybdate [cytosol] + Phosphate [cytosol]. Molybdate transport via ABC system (EC 3.6.3.29), encoded by k141_3_8 or k141_4_3 or k141_6_22 or (k141_19_174 and k141_19_391).
- ATP [cytosol] + H2O [cytosol] + Molybdate [cytosol] → ADP [cytosol] + H+ [cytosol] + Molybdate [extracellular space] + Phosphate [cytosol]. T06232b (EC 3.6.3.29), encoded by k141_19_174 and k141_19_391.
- ATP [cytosol] + H2O [cytosol] + Nickel [extracellular space] → ADP [cytosol] + H+ [cytosol] + Nickel [cytosol] + Phosphate [cytosol]. Nickel transport via ABC system (EC 3.6.3.24), encoded by k141_15_119 or k141_1_37 or (k141_15_88 and k141_15_89 and k141_1_11) or (k141_1_11 and k141_1_12 and k141_1_14).
- Nickel [cytosol] ⇌ Nickel [extracellular space]. Nickel transport in/out via permease(noH+), no gene assigned.
- ATP [cytosol] + H2O [cytosol] + D-Ribose [extracellular space] → ADP [cytosol] + H+ [cytosol] + Phosphate [cytosol] + D-Ribose [cytosol]. D-ribose transport via ABC system (EC 3.6.3.17), encoded by (k141_1_139 and k141_1_140) or (k141_1_139 and k141_1_141) or (k141_3_7 and k141_6_21) or (k141_14_23 and k141_17_15 and k141_19_47) or (k141_1_138 and k141_1_139 and k141_1_140) or (k141_1_138 and k141_1_139 and k141_1_141) or (k141_14_23 and k141_1_4 and k141_3_7 and k141_4_20).
- ATP [cytosol] + H2O [cytosol] + D-Ribose [cytosol] → ADP [cytosol] + H+ [cytosol] + Phosphate [cytosol] + D-Ribose [extracellular space]. D ribose transport out via ABC system, encoded by k141_1_138 and k141_1_139 and k141_1_141.

Genes: k141_19_104, k141_19_307, k141_1_160, k141_1_46, k141_1_48, k141_1_495, k141_7_96, k141_1_126, k141_1_127, k141_1_348, k141_3_2, k141_3_3, k141_19_402, k141_19_403, k141_19_404, k141_19_405, k141_3_7, k141_6_21, k141_9_103, k141_15_225, k141_3_8, k141_19_100, k141_14_15, k141_1_128, k141_9_89, k141_1_549, k141_5_3, k141_16_22, k141_7_67, k141_15_142, k141_19_239, k141_19_240, k141_19_238, k141_19_242, k141_15_74, k141_1_393, k141_1_367, k141_1_157, k141_1_11, k141_1_12, k141_1_14, k141_19_7, k141_15_117, k141_15_91, k141_1_170, k141_1_231, k141_19_127, k141_19_152, k141_1_325, k141_9_19, k141_19_17, k141_19_98, k141_1_138, k141_18_28, k141_18_29, k141_4_35, k141_19_136, k141_14_23, k141_17_15, k141_19_47, k141_1_4, k141_4_20, k141_1_129, k141_19_427, k141_1_32, k141_3_5, k141_1_31, k141_1_34, k141_1_260, k141_1_543, k141_15_23, k141_15_24, k141_19_390, k141_19_48, k141_18_36, k141_19_45, k141_19_426, k141_15_89, k141_15_88, k141_1_131, k141_1_536, k141_1_537, k141_1_195, k141_1_196, k141_4_19, k141_15_98, k141_1_501, k141_6_22, k141_19_363, k141_1_22, k141_6_50, k141_10_7, k141_7_87, k141_15_22, k141_1_37, k141_1_38, k141_1_36, k141_15_81, k141_1_230, k141_1_401, k141_1_232, k141_17_4, k141_4_3, k141_19_174, k141_19_391, k141_7_98, k141_1_173, k141_19_36, k141_15_119, k141_19_234, k141_19_216, k141_19_217, k141_19_218, k141_19_215, k141_15_87, k141_1_15, k141_15_189, k141_19_420, k141_14_8, k141_1_139, k141_1_140, k141_1_141, k141_15_209, k141_7_89, k141_15_255, k141_1_255, k141_1_320, k141_1_180, k141_19_241